Lysine degradation - Sphingomonas sp. LK11
KEGG pathway splk00310
Organism: Sphingomonas sp. LK11 (Prokaryotes > Bacteria > Alphaproteobacteria > Sphingomonas)
Derived from the reference map by orthology, which does not show that the pathway is active here.
Class: Metabolism > Amino acid metabolism

Reactions:
  5-Oxopentanoate <=> Glutarate. 5-Oxopentanoate + NAD+ + H2O <=> Glutarate + NADH + H+ (R02401, EC 1.2.1.20). Catalysed by succinate-semialdehyde dehydrogenase / glutarate-semialdehyde dehydrogenase: AV944_12385.
  Glutarate => Glutaryl-CoA. Glutarate + Succinyl-CoA <=> Glutaryl-CoA + Succinate (R13035, EC 2.8.3.-). Catalysed by glutaryl-CoA transferase: AV944_07375.
  Glutaryl-CoA => Crotonoyl-CoA. Glutaryl-CoA + Electron-transferring flavoprotein <=> Crotonoyl-CoA + Reduced electron-transferring flavoprotein + CO2 (R02488, EC 1.3.8.6). Catalysed by glutaryl-CoA dehydrogenase: AV944_07380.
  Crotonoyl-CoA => (S)-3-Hydroxybutanoyl-CoA. (S)-3-Hydroxybutanoyl-CoA <=> Crotonoyl-CoA + H2O (R03026, EC 4.2.1.17). Catalysed by enoyl-CoA hydratase: AV944_16605.
  Acetoacetyl-CoA => Acetyl-CoA. 2 Acetyl-CoA <=> CoA + Acetoacetyl-CoA (R00238, EC 2.3.1.9). Catalysed by acetyl-CoA C-acetyltransferase: AV944_16585, AV944_05640.
  Delta1-Piperideine-2-carboxylate => L-Pipecolate. L-Pipecolate + NADP+ <=> Delta1-Piperideine-2-carboxylate + NADPH + H+ (R02203, EC 1.5.1.21). Catalysed by delta1-piperideine-2-carboxylate reductase: AV944_11740.
  [Dihydrolipoyllysine-residue succinyltransferase] S-glutaryldihydrolipoyllysine => Glutaryl-CoA. Glutaryl-CoA + Enzyme N6-(dihydrolipoyl)lysine <=> CoA + [Dihydrolipoyllysine-residue succinyltransferase] S-glutaryldihydrolipoyllysine (R02571, EC 2.3.1.61). Catalysed by 2-oxoglutarate dehydrogenase E2 component (dihydrolipoamide succinyltransferase): AV944_16200.
  Enzyme N6-(dihydrolipoyl)lysine => Enzyme N6-(lipoyl)lysine. Enzyme N6-(dihydrolipoyl)lysine + NAD+ <=> Enzyme N6-(lipoyl)lysine + NADH + H+ (R07618, EC 1.8.1.4). Catalysed by dihydrolipoyl dehydrogenase: AV944_14555, AV944_16195.
